Path2Models BMID000000140533: Synthesis and degradation of ketone bodies
Organism: Pyrococcus sp. (strain NA2)
2 reactions and 2 genes.
The model assigns no subsystems; reactions are grouped by the KEGG pathway of their KEGG reaction, so a group may be only a fragment of its pathway. Arrows are two-way because the pipeline did not curate directions.

1. acetyl-CoA:acetoacetyl-CoA C-acetyltransferase (thioester-hydrolysing, carboxymethyl-forming), EC 2.3.3.10, 4.1.3.5
   H(+) + CoA + (3S)-3-hydroxy-3-methylglutaryl-CoA(5-) <-> acetoacetyl-CoA(4-) + H2O + acetyl-CoA(4-)  (intracellular)
   Genes: PNA2_RS06550

2. Acetyl-CoA:acetyl-CoA C-acetyltransferase, EC 2.3.1.16, 2.3.1.9
   CoA + acetoacetyl-CoA(4-) <-> 2 acetyl-CoA(4-)  (intracellular)
   Genes: PNA2_RS06545

Genes: PNA2_RS06545, PNA2_RS06550